Pathway: Cysteine and methionine metabolism - Wolbachia endosymbiont of Drosophila yakuba
KEGG pathway wey00270
Organism: Wolbachia endosymbiont of Drosophila yakuba (Prokaryotes > Bacteria > Alphaproteobacteria > Wolbachia)
Genes are placed on KEGG's reference pathway by orthology. The organism may not use every step.
Class: Metabolism > Amino acid metabolism

Cysteine and methionine are sulfur-containing amino acids. Cysteine is synthesized from serine through different pathways in different organism groups. In bacteria and plants, cysteine is converted from serine (via acetylserine) by transfer of hydrogen sulfide. In animals, methionine-derived homocysteine is used as sulfur source and its condensation product with serine (cystathionine) is converted to cysteine. Cysteine is metabolized to pyruvate in multiple routes. Methionine is an essential amino acid, which animals cannot synthesize. In bacteria and plants, methionine is synthesized from aspartate. S-Adenosylmethionine (SAM), synthesized from methionine and ATP, is a methyl group donor in many important transfer reactions including DNA methylation for regulation of gene expression. SAM may also be used to regenerate methionine in the methionine salvage pathway.

[Reactions]
L-Methionine => S-Adenosyl-L-methionine. Orthophosphate + Diphosphate + S-Adenosyl-L-methionine <=> ATP + L-Methionine + H2O (R00177, EC 2.5.1.6). Catalysed by S-adenosylmethionine synthetase: metK (wYak_03360).
L-Aspartate => 4-Phospho-L-aspartate. ATP + L-Aspartate <=> ADP + 4-Phospho-L-aspartate (R00480, EC 2.7.2.4). Catalysed by aspartate kinase: lysC (wYak_06500).
4-Phospho-L-aspartate => L-Aspartate 4-semialdehyde. L-Aspartate 4-semialdehyde + Orthophosphate + NADP+ <=> 4-Phospho-L-aspartate + NADPH + H+ (R02291, EC 1.2.1.11). Catalysed by aspartate-semialdehyde dehydrogenase: asd (wYak_06550).
L-Cystathionine => L-Homocysteine. L-Cystathionine + H2O <=> L-Homocysteine + Ammonia + Pyruvate (R01286, EC 4.4.1.13). Catalysed by cysteine-S-conjugate beta-lyase: metC (wYak_06750).
(S)-2-Aminobutanoate => gamma-L-Glutamyl-L-2-aminobutyrate. ATP + L-Glutamate + (S)-2-Aminobutanoate <=> ADP + Orthophosphate + gamma-L-Glutamyl-L-2-aminobutyrate (R10993, EC 6.3.2.2). Catalysed by glutamate---cysteine ligase: wYak_08650.
L-Cysteine <=> Pyruvate. L-Cysteine + H2O <=> Hydrogen sulfide + Pyruvate + Ammonia (R00782, EC 4.4.1.13). Catalysed by cysteine-S-conjugate beta-lyase: metC.
3-Sulfino-L-alanine => 3-Sulfinylpyruvate. 3-Sulfino-L-alanine + 2-Oxoglutarate <=> 3-Sulfinylpyruvate + L-Glutamate (R02619, EC 2.6.1.1). Catalysed by aspartate aminotransferase: aspC (wYak_07290).
L-Cysteine <=> Mercaptopyruvate. L-Cysteine + 2-Oxoglutarate <=> Mercaptopyruvate + Glutamate (R00896, EC 2.6.1.1). Catalysed by aspartate aminotransferase: aspC.
L-Cysteate <=> 3-Sulfopyruvate. L-Cysteate + 2-Oxoglutarate <=> 3-Sulfopyruvate + L-Glutamate (R02433, EC 2.6.1.1). Catalysed by aspartate aminotransferase: aspC.
L-Cystine => Thiocysteine. L-Cystine + H2O <=> Pyruvate + Ammonia + Thiocysteine (R02408, EC 4.4.1.13). Catalysed by cysteine-S-conjugate beta-lyase: metC.
(2R)-3-Sulfolactate <=> 3-Sulfopyruvate. (2R)-3-Sulfolactate + NAD+ <=> 3-Sulfopyruvate + NADH + H+ (R07136, EC 1.1.1.37). Catalysed by malate dehydrogenase: mdh (wYak_08080).

[Compounds on the reference map, across all species]
S-Adenosyl-L-methionine; S-Adenosyl-L-homocysteine; Pyruvate; L-Alanine; L-Aspartate; Glutathione; Sulfate; L-Serine; L-Methionine; Sulfite; L-Cysteine; 2-Oxobutanoate; L-Homocysteine; 5'-Methylthioadenosine; 3-Phospho-D-glycerate; L-Homoserine; Hydrogen sulfide; Methanethiol; L-Aspartate 4-semialdehyde; L-Cystine; L-Cysteate; 3-Sulfino-L-alanine; D-Cysteine; Mercaptopyruvate; O-Acetyl-L-serine; O-Phospho-L-serine; O-Acetyl-L-homoserine; O-Succinyl-L-homoserine; S-Adenosylmethioninamine; 4-Methylthio-2-oxobutanoic acid; 1-Aminocyclopropane-1-carboxylate; L-Homocystine; Thiocysteine; Dehydroalanine; L-Cystathionine; (S)-2-Aminobutanoate; L-Methionine S-oxide; 4-Phospho-L-aspartate; 5-Methylthio-D-ribose; N-Formylmethionine; 3-Phosphonooxypyruvate; S-Inosyl-L-homocysteine; S-Ribosyl-L-homocysteine; S-Methyl-5-thio-D-ribose 1-phosphate; S-Methyl-5-thio-D-ribulose 1-phosphate; Nicotianamine; Aminoacyl-L-methionine; S-Glutathionyl-L-cysteine; 3-Sulfinylpyruvate; 3-Sulfopyruvate; 3-Mercaptolactate; S-Sulfo-L-cysteine; Ethylene; 3-(Methylthio)propanoate; Sulfur dioxide; 1-Deoxy-D-xylulose 5-phosphate; HSO3-; (S)-3-Sulfolactate; (2R)-3-Sulfolactate; 1,2-Dihydroxy-5-(methylthio)pent-1-en-3-one; 2,3-Diketo-5-methylthiopentyl-1-phosphate; 2-Hydroxy-3-keto-5-methylthiopentenyl-1-phosphate; N-Acyl-L-homoserine lactone; 5'-S-Methyl-5'-thioinosine; gamma-L-Glutamyl-L-2-aminobutyrate; Ophthalmate; S-Methyl-1-thio-D-xylulose 5-phosphate

[Related pathways]
Glycolysis / Gluconeogenesis; Alanine, aspartate and glutamate metabolism; Glycine, serine and threonine metabolism; Glutathione metabolism; Pyruvate metabolism; Propanoate metabolism; Pantothenate and CoA biosynthesis; Terpenoid backbone biosynthesis
